One subsystem of EMBL GEMs Gemella sanguinis ATCC 700632, a genome-scale metabolic model of Gemella sanguinis ATCC 700632: 21 reactions and 14 genes.
The model file names no subsystems; reactions are grouped by the subsystem or pathway that their identifiers have in BiGG, VMH, KEGG or MetaCyc, so a group may be only a fragment of its pathway.

1. Homoserine O trans acetylase, EC 2.3.1.31
   Acetyl-CoA + L-Homoserine <=> CoA + O Acetyl L homoserine  (cytosol)
   Genes: ACWOBU_RS02080 or ACWOBU_RS07455

2. O acetylhomoserine  thiol  lyase, EC 2.5.1.49
   Hydrogen sulfide + O Acetyl L homoserine => Acetate + H+ + L-Homocysteine  (cytosol)
   Genes: ACWOBU_RS07455

3. Homocysteine S-methyltransferase, EC 2.1.1.10
   S-Adenosyl-L-methionine + L-Homocysteine => S-Adenosyl-L-homocysteine + H+ + L-Methionine  (cytosol)
   Genes: ACWOBU_RS05015

4. S-adenosylhomocysteine nucleosidase, EC 3.2.2.9
   S-Adenosyl-L-homocysteine + H2O => Adenine + S-Ribosyl-L-homocysteine  (cytosol)
   Genes: mtnN

5. S-ribosylhomocysteine cleavage enzyme, EC 4.4.1.21
   S-Ribosyl-L-homocysteine => 4,5-dihydroxy-2,3-pentanedione + L-Homocysteine  (cytosol)
   Genes: ACWOBU_RS02660

6. 4,5-dihydroxy-2,3-pentanedione cyclization (spontaneous)
   4,5-dihydroxy-2,3-pentanedione => H2O + 4-hydroxy-5-methyl-3(2H)-furanone  (cytosol)
   Genes: none (spontaneous)

7. Methionine synthase, EC 2.1.1.13
   5-Methyltetrahydrofolate + L-Homocysteine => H+ + L-Methionine + 5,6,7,8-Tetrahydrofolate  (cytosol)
   Genes: ACWOBU_RS03555 or WP_051108751.1 or (ACWOBU_RS05015 and metE)

8. Methionine adenosyltransferase, EC 2.5.1.6
   ATP + H2O + L-Methionine => S-Adenosyl-L-methionine + Phosphate + Diphosphate  (cytosol)
   Genes: metK

9. Cytosine 5 methyltransferase, EC 2.1.1.37
   S-Adenosyl-L-methionine + Cytosine <=> S-Adenosyl-L-homocysteine + H+ + 5-Methylcytosine  (cytosol)

10. Methionine g lyase, EC 4.4.1.11
   H2O + L-Methionine => 2-Oxobutanoate + Ammonium + Methanethiol  (cytosol)

11. Methionine oxidation (spontaneous)
   Hydrogen peroxide + L-Methionine => H2O + L-Methionine Sulfoxide  (cytosol)
   Genes: none (spontaneous)

12. L-methionine-S-oxide reductase, EC 1.8.4.14
   L-Methionine Sulfoxide + Reduced thioredoxin => H2O + L-Methionine + Oxidized thioredoxin  (cytosol)
   Genes: msrB or msrA or (msrA and trxA) or (msrA and trxA)

13. Methionine oxidation 2 (spontaneous)
   Hydrogen peroxide + L-Methionine => H2O + L-methionine-R-sulfoxide  (cytosol)
   Genes: none (spontaneous)

14. L-methionine-R-sulfoxide reductase, EC 1.8.4.14
   L-methionine-R-sulfoxide + Reduced thioredoxin => H2O + L-Methionine + Oxidized thioredoxin  (cytosol)
   Genes: msrB

15. METS, EC 2.1.1.13
   5-Methyltetrahydrofolate + L-Homocysteine => L-Methionine + 5,6,7,8-Tetrahydrofolate  (cytosol)
   Genes: WP_051108751.1

16. Homoserine O-succinyltransferase, EC 2.3.1.46
   L-Homoserine + Succinyl-CoA => CoA + O-Succinyl-L-homoserine  (cytosol)
   Genes: ACWOBU_RS02080

17. O-succinylhomoserine lyase (L-cysteine), EC 2.5.1.48
   L-Cysteine + O-Succinyl-L-homoserine => L-Cystathionine + H+ + Succinate  (cytosol)
   Genes: ACWOBU_RS07455

18. Cystathionine b-lyase, EC 4.4.1.8
   L-Cystathionine + H2O => L-Homocysteine + Ammonium + Pyruvate  (cytosol)
   Genes: ACWOBU_RS03855

19. O succinylhomoserine lyase  H2S, EC 2.5.1.-, 2.5.1.48
   Hydrogen sulfide + O-Succinyl-L-homoserine => L-Homocysteine + Succinate  (cytosol)
   Genes: ACWOBU_RS03850

20. O-succinylhomoserine lyase (H2S), EC 2.5.1.48
   Hydrogen sulfide + O-Succinyl-L-homoserine => H+ + L-Homocysteine + Succinate  (cytosol)
   Genes: ACWOBU_RS07455

21. O succinylhomoserine lyase  elimination   reversible, EC 4.2.99.9
   H2O + O-Succinyl-L-homoserine => 2-Oxobutanoate + H+ + Ammonium + Succinate  (cytosol)
   Genes: ACWOBU_RS03850

Genes: mtnN, ACWOBU_RS07455, ACWOBU_RS03855, ACWOBU_RS05015, ACWOBU_RS02080, metK, ACWOBU_RS03555, WP_051108751.1, metE, msrB, msrA, trxA, ACWOBU_RS02660, ACWOBU_RS03850

Subsystem: Methionine Metabolism